One subsystem of AGORA2 Enterococcus faecalis ERV129, a genome-scale metabolic model of Enterococcus faecalis ERV129, version 2.01: 4 reactions and 5 genes.

1. formimidoylglutamase, EC 3.5.3.8
   N-Formimidoyl-L-glutamate + H2O + H+ -> Formamide + L-glutamate  (cytosol)
   Genes: HMPREF1330_RS10800

2. Histidase, EC 4.3.1.3
   L-histidine -> Ammonium + Urocanate  (cytosol)
   Genes: WP_002382341.1

3. Imidazole Acetaldeyde Dehydrogenase, EC 1.2.1.3
   H2O + imidazole-4-acetaldehyde + NAD+ -> 2 H+ + imidazol-4-ylacetate + NADH  (cytosol)
   Genes: WP_002383875.1 or WP_002357511.1

4. N-Formyl-L-aspartate amidohydrolase
   H2O + N-Formyl-L-aspartate <-> L-aspartate + Formate  (cytosol)
   Genes: HMPREF1330_RS17235

Genes: HMPREF1330_RS10800, WP_002382341.1, WP_002383875.1, WP_002357511.1, HMPREF1330_RS17235

Subsystem: Histidine metabolism